A KEGG organism pathway
Organism: Salmonella enterica subsp. enterica serovar Typhimurium SL1344 (Prokaryotes > Bacteria > Enterobacteria > Salmonella)
The steps and any description are KEGG's general ones. This genome's genes are matched to them by orthology.

## Reaction sequence 1
1) Nitrate => Nitrite. Nitrite + Acceptor + H2O <=> Nitrate + Reduced acceptor (R00798, EC 1.7.99.-). Catalysed by nitrate reductase / nitrite oxidoreductase, alpha subunit: narZ (SL1344_1508), narG (SL1344_1692); nitrate reductase / nitrite oxidoreductase, beta subunit: narY (SL1344_1509), narH (SL1344_1691); nitrate reductase gamma subunit: narV (SL1344_1511), narI (SL1344_1689); nitrate reductase (cytochrome): napA (SL1344_2229); nitrate reductase (cytochrome), electron transfer subunit: napB (SL1344_2226). Alternatively: Nitrate + Hydroquinone <=> Nitrite + Quinone + H2O (R09497, EC 1.7.5.1). Catalysed by nitrate reductase / nitrite oxidoreductase, alpha subunit: narZ, narG; nitrate reductase / nitrite oxidoreductase, beta subunit: narY, narH; nitrate reductase gamma subunit: narV, narI. Alternatively: 2 Ferrocytochrome + Nitrate <=> 2 Ferricytochrome + Nitrite + H2O (R03071, EC 1.9.6.1). Catalysed by nitrate reductase (cytochrome): napA.
2) Nitrite => Ammonia. Ammonia + 3 NAD+ + 2 H2O <=> Nitrite + 3 NADH + 3 H+ (R00787, EC 1.7.1.15). Catalysed by nitrite reductase (NADH) large subunit: nirB (SL1344_3441); nitrite reductase (NADH) small subunit: nirD (SL1344_3442). Alternatively: Ammonia + 2 H2O + 6 Ferricytochrome c <=> Nitrite + 6 Ferrocytochrome c + 6 H+ (R05712, EC 1.7.2.2). Catalysed by nitrite reductase (cytochrome c-552): nrfA (SL1344_4213).

Name of this pathway: Nitrogen cycle - Salmonella enterica subsp. enterica serovar Typhimurium SL1344
KEGG pathway sey01310
Class: Pathway map

This map is essentially the same as map00910 Nitrogen metabolism, but an emphasis here is how chemical compounds are transformed as a biogeochemical cycle and how different microorganisms are involved in specific transformation processes represented by KEGG module M numbers. They include: nitrogen fixation of converting atmospheric nitrogen to ammonia by diazotrophs, such as Rhizobium and Klebsiella, nitrification or oxidation of ammonia to nitrite and nitrate by denitrifying bacteria, such as Nitrosospira, denitrification or reduction of nitrate ultimately to molecular nitrogen by denitrifying bacteria, such as Pseudomonas, dissimilatory nitrate reduction from nitrate to ammonia by many bacteria including Enterobacteria, and annamox or anaerobic ammonium oxidation for conversion of nitrite and ammonium ion directly to molecular nitrogen by certain Planctomycetota. In the nitrogen cycle, eukaryotes are involved only in the energy-consuming assimilatory nitrate reduction. More details of organism groups responsible for each transformation step can be viewed from Taxonomy mapping.

## Modules complete in this genome
- Dissimilatory nitrate reduction, nitrate => ammonia (M00530)
